Tryptophan metabolism in Helicobacter pylori 26695
Subsystem of AGORA 1.03 Helicobacter pylori 26695, a genome-scale metabolic model of Helicobacter pylori 26695. It holds 9 reactions and 8 genes.

reaction | equation | compartment | EC | gene rule | PMID
Acetyl Coenzyme A C-Acetyltransferase | 2 Acetyl-CoA <-> Acetoacetyl-CoA + Coenzyme A | cytosol | 2.3.1.9 | 85962.8.peg.721 or 85962.8.peg.721 | -
anthranilate synthase | chorismate + L-glutamine -> anthranilate + L-glutamate(1-) + proton + pyruvate | cytosol | 4.1.3.27 | 85962.8.peg.1340 and 85962.8.peg.1341 | -
anthranilate phosphoribosyltransferase | anthranilate + 5-Phospho-alpha-D-ribose 1-diphosphate -> Diphosphate + N-(5-Phospho-D-ribosyl)anthranilate | cytosol | 2.4.2.18 | 85962.8.peg.1339 | -
phosphoribosylanthranilate isomerase | N-(5-Phospho-D-ribosyl)anthranilate <-> 1-(2-Carboxyphenylamino)-1-deoxy-D-ribulose 5-phosphate | cytosol | 5.3.1.24 | 85962.8.peg.1338 | -
indole-3-glycerol-phosphate synthase | 1-(2-Carboxyphenylamino)-1-deoxy-D-ribulose 5-phosphate + proton -> C-(3-Indolyl)-glycerol 3-phosphate + carbon dioxide + Water | cytosol | 4.1.1.48 | 85962.8.peg.1338 or 85962.8.peg.287 | -
tryptophan synthase (indoleglycerol phosphate) | C-(3-Indolyl)-glycerol 3-phosphate + L-serine -> Glyceraldehyde 3-phosphate + Water + L-tryptophan | cytosol | 4.2.1.20 | 85962.8.peg.1336 and 85962.8.peg.1337 | -
tryptophan synthase (indoleglycerol phosphate) | C-(3-Indolyl)-glycerol 3-phosphate -> Glyceraldehyde 3-phosphate + Indole | cytosol | 4.1.2.8, 4.2.1.20 | 85962.8.peg.1336 and 85962.8.peg.1337 | -
tryptophan synthase (indole) | Indole + L-serine -> Water + L-tryptophan | cytosol | 4.2.1.122, 4.2.1.20 | 85962.8.peg.1336 and 85962.8.peg.1337 | -
anthranilate synthase 2 | chorismate + Ammonium -> anthranilate + Water + proton + pyruvate | cytosol | 4.1.3.27 | 85962.8.peg.1340 and 85962.8.peg.1341 | -